One subsystem of Path2Models BMID000000142421, a genome-scale metabolic model of Enterobacter aerogenes EA1509E: 10 reactions and 17 genes.
The model assigns no subsystems; reactions are grouped by the KEGG pathway of their KEGG reaction, so a group may be only a fragment of its pathway. Arrows are two-way because the pipeline did not curate directions.

1. (S)-3-Hydroxybutanoyl-CoA hydro-lyase, EC 4.2.1.-, 4.2.1.116, 4.2.1.17, 4.2.1.55
   H2O + crotonoyl-CoA(4-) <-> (S)-3-hydroxybutanoyl-CoA(4-)  (intracellular)
   Genes: ST548_p4668 or ST548_p7276 or ST548_p8172

2. 2,3-dihydroxybenzoate carboxy-lyase, EC 4.1.1.46
   H(+) + 2,3-dihydroxybenzoate <-> CO(2) + catechol  (intracellular)
   Genes: ST548_p4610

3. Anthranilate,NADH:oxygen oxidoreductase (1,2-hydroxylating, deaminating, decarboxylating), EC 1.14.12.1
   3 H(+) + NADH(2-) + anthranilate + dioxygen <-> CO(2) + NH4(+) + catechol + NAD(+)  (intracellular)
   Genes: ST548_p3688

4. Anthranilate,NADPH:oxygen oxidoreductase (1,2-hydroxylating, deaminating, decarboxylating), EC 1.14.12.1
   3 H(+) + anthranilate + dioxygen + NADPH <-> CO(2) + NH4(+) + catechol + NADP(+)  (intracellular)
   Genes: ST548_p3688

5. Acylamide aminohydrolase, EC 3.5.1.13, 3.5.1.4, 3.5.5.1
   H2O + benzamide <-> NH4(+) + benzoate  (intracellular)
   Genes: ST548_p3533 or ST548_p5101 or ST548_p7817

6. Benzoyl phosphate phosphohydrolase, EC 3.6.1.7
   H2O + Benzoyl phosphate <-> 2 H(+) + benzoate + phosphate  (intracellular)
   Genes: ST548_p6186

7. vanillate:oxygen oxidoreductase (demethylating), EC 1.14.13.82
   H2O + 3,4-dihydroxybenzoate + formaldehyde + NAD(+) <-> H(+) + NADH(2-) + dioxygen + vanillate  (intracellular)
   Genes: ST548_p3539 or ST548_p7021 or ST548_p7022

8. R07668, EC 2.1.1.-
   H(+) + cob(I)alamin + vanillate <-> 3,4-dihydroxybenzoate + Methylcobalamin  (intracellular)
   Genes: ST548_p3539 or ST548_p7021 or ST548_p7022

9. RXN-2.c, EC 2.1.1.-
   3,4-dihydroxybenzoate + 5-methyltetrahydrofolate(2-) <-> (6S)-5,6,7,8-tetrahydrofolate + vanillate  (intracellular)
   Genes: ST548_p3539 or ST548_p7021 or ST548_p7022

10. 4-Nitrophenyl phosphate phosphohydrolase, EC 3.1.3.1, 3.1.3.2, 3.1.3.41
   H2O + 4-nitrophenyl phosphate <-> H(+) + 4-nitrophenolate + phosphate  (intracellular)
   Genes: ST548_p5555 or ST548_p3578 or ST548_p3602 or ST548_p4760 or ST548_p7460

Genes: ST548_p4668, ST548_p7276, ST548_p8172, ST548_p4610, ST548_p5555, ST548_p3578, ST548_p3602, ST548_p4760, ST548_p7460, ST548_p3539, ST548_p7021, ST548_p7022, ST548_p3688, ST548_p6186, ST548_p3533, ST548_p5101, ST548_p7817

Subsystem: Aminobenzoate degradation